Streptomycin biosynthesis - Campylobacter jejuni subsp. jejuni M1
KEGG pathway cjm00521
Organism: Campylobacter jejuni subsp. jejuni M1 (Prokaryotes > Bacteria > Campylobacterota > Campylobacter)
Derived from the reference map by orthology, which does not show that the pathway is active here.
Class: Metabolism > Biosynthesis of other secondary metabolites

[dTDP-L-Rha biosynthesis, Glc-1P => dTDP-L-Rha (module M00793, partly present)]
Step 1: D-Glucose 1-phosphate => dTDP-glucose. dTTP + D-Glucose 1-phosphate <=> Diphosphate + dTDP-glucose (R02328, EC 2.7.7.24). Catalysed by glucose-1-phosphate thymidylyltransferase: rmlA1 (CJM1_1114).
Step 2: dTDP-glucose => dTDP-4-oxo-6-deoxy-D-glucose. dTDP-glucose <=> dTDP-4-oxo-6-deoxy-D-glucose + H2O (R06513, EC 4.2.1.46). Catalysed by dTDP-glucose 4,6-dehydratase: rmlB (CJM1_1115).
Step 3: dTDP-4-oxo-6-deoxy-D-glucose => dTDP-4-dehydro-beta-L-rhamnose. Reaction R06514. No gene is listed for this step.
Step 4: dTDP-4-dehydro-beta-L-rhamnose => dTDP-L-rhamnose. Reaction R02777. No gene is listed for this step.

[Further reactions]
  D-Glucose 1-phosphate <=> D-Glucose 6-phosphate (R08639, EC 5.4.2.2). Catalysed by phosphomannomutase / phosphoglucomutase: algC (CJM1_1364).
  1D-myo-Inositol 3-phosphate => myo-Inositol. 1D-myo-Inositol 3-phosphate + H2O <=> myo-Inositol + Orthophosphate (R01187, EC 3.1.3.25). Catalysed by myo-inositol-1(or 4)-monophosphatase: CJM1_0127.
